icosapentaenoate biosynthesis II (6-desaturase, mammals) in an organism or community that the file does not name
Subsystem of azospira_genomic (mishakula-group/community_sampling), a genome-scale metabolic model of an organism or community that the file does not name. It holds 22 reactions and 4 genes.
The model file names no subsystems; reactions are grouped by the subsystem or pathway that their identifiers have in BiGG, VMH, KEGG or MetaCyc, so a group may be only a fragment of its pathway.

1. Butanoate:CoA ligase (AMP-forming) (oryzae_rxn00873_oryzae_c0_oryzae_c), EC 6.2.1.3
   ATP0 [oryzae_c] + CoA0 [oryzae_c] + Butyrate0 [oryzae_c] + 0.01 oryzae_rxn00873_oryzae_c0_oryzae_c upper bound [fraction_reaction] -> PPi0 [oryzae_c] + H+0 [oryzae_c] + AMP0 [oryzae_c] + Butyryl-CoA0 [oryzae_c]
   Genes: oryzae_NC_016616_1_2983166_2981532 or oryzae_NC_016616_1_323658_322048 or oryzae_NC_016616_1_3448356_3446677 or oryzae_NC_016616_1_638917_637235

2. fatty-acid--CoA ligase (Iso-C16:1) (oryzae_rxn10019_oryzae_c0_oryzae_c), EC 6.2.1.3
   ATP0 [oryzae_c] + CoA0 [oryzae_c] + Fatty acid (Iso-C160 [oryzae_c] + 0.01 oryzae_rxn10019_oryzae_c0_oryzae_c upper bound [fraction_reaction] <-> PPi0 [oryzae_c] + H+0 [oryzae_c] + AMP0 [oryzae_c] + Iso-C160 [oryzae_c] + 0.01 oryzae_rxn10019_oryzae_c0_oryzae_c lower bound [fraction_reaction]
   Genes: oryzae_NC_016616_1_2983166_2981532 or oryzae_NC_016616_1_323658_322048 or oryzae_NC_016616_1_3448356_3446677 or oryzae_NC_016616_1_638917_637235

3. fatty-acid--CoA ligase (anteiso-C17:1) (oryzae_rxn10020_oryzae_c0_oryzae_c), EC 6.2.1.3
   ATP0 [oryzae_c] + CoA0 [oryzae_c] + Fatty acid (Anteiso-C170 [oryzae_c] + 0.01 oryzae_rxn10020_oryzae_c0_oryzae_c upper bound [fraction_reaction] <-> PPi0 [oryzae_c] + H+0 [oryzae_c] + AMP0 [oryzae_c] + Anteiso-C170 [oryzae_c] + 0.01 oryzae_rxn10020_oryzae_c0_oryzae_c lower bound [fraction_reaction]
   Genes: oryzae_NC_016616_1_2983166_2981532 or oryzae_NC_016616_1_323658_322048 or oryzae_NC_016616_1_3448356_3446677 or oryzae_NC_016616_1_638917_637235

4. fatty-acid--CoA ligase (Iso-C17:1) (oryzae_rxn10021_oryzae_c0_oryzae_c), EC 6.2.1.3
   ATP0 [oryzae_c] + CoA0 [oryzae_c] + Fatty acid (Iso-C170 [oryzae_c] + 0.01 oryzae_rxn10021_oryzae_c0_oryzae_c upper bound [fraction_reaction] <-> PPi0 [oryzae_c] + H+0 [oryzae_c] + AMP0 [oryzae_c] + Iso-C170 [oryzae_c] + 0.01 oryzae_rxn10021_oryzae_c0_oryzae_c lower bound [fraction_reaction]
   Genes: oryzae_NC_016616_1_2983166_2981532 or oryzae_NC_016616_1_323658_322048 or oryzae_NC_016616_1_3448356_3446677 or oryzae_NC_016616_1_638917_637235

5. Palmitate:CoA ligase (AMP-forming) (oryzae_FACOAL160_oryzae_c), EC 6.2.1.3
   ATP0 [oryzae_c] + CoA0 [oryzae_c] + Palmitate0 [oryzae_c] + 0.01 oryzae_FACOAL160_oryzae_c upper bound [fraction_reaction] -> PPi0 [oryzae_c] + H+0 [oryzae_c] + AMP0 [oryzae_c] + Palmitoyl-CoA0 [oryzae_c]
   Genes: oryzae_NC_016616_1_2983166_2981532 or oryzae_NC_016616_1_323658_322048 or oryzae_NC_016616_1_3448356_3446677 or oryzae_NC_016616_1_638917_637235

6. FACOAL170(anteiso) (oryzae_rxn05251_oryzae_c0_oryzae_c), EC 6.2.1.3
   ATP0 [oryzae_c] + CoA0 [oryzae_c] + fa120 [oryzae_c] + 0.01 oryzae_rxn05251_oryzae_c0_oryzae_c upper bound [fraction_reaction] -> PPi0 [oryzae_c] + AMP0 [oryzae_c] + fa12coa0 [oryzae_c]
   Genes: oryzae_NC_016616_1_2983166_2981532 or oryzae_NC_016616_1_323658_322048 or oryzae_NC_016616_1_3448356_3446677 or oryzae_NC_016616_1_638917_637235

7. FACOAL170(ISO) (oryzae_rxn05252_oryzae_c0_oryzae_c), EC 6.2.1.3
   ATP0 [oryzae_c] + CoA0 [oryzae_c] + fa110 [oryzae_c] + 0.01 oryzae_rxn05252_oryzae_c0_oryzae_c upper bound [fraction_reaction] -> PPi0 [oryzae_c] + AMP0 [oryzae_c] + fa11coa0 [oryzae_c]
   Genes: oryzae_NC_016616_1_2983166_2981532 or oryzae_NC_016616_1_323658_322048 or oryzae_NC_016616_1_3448356_3446677 or oryzae_NC_016616_1_638917_637235

8. acyl-coenzyme A ligase (oryzae_rxn05736_oryzae_c0_oryzae_c), EC 6.2.1.3
   ATP0 [oryzae_c] + CoA0 [oryzae_c] + Myristic acid0 [oryzae_c] + 0.01 oryzae_rxn05736_oryzae_c0_oryzae_c upper bound [fraction_reaction] -> PPi0 [oryzae_c] + H+0 [oryzae_c] + AMP0 [oryzae_c] + Myristoyl-CoA0 [oryzae_c]
   Genes: oryzae_NC_016616_1_2983166_2981532 or oryzae_NC_016616_1_323658_322048 or oryzae_NC_016616_1_3448356_3446677 or oryzae_NC_016616_1_638917_637235

9. fatty-acid-CoA ligase (decanoate transport via vectoral Co-A coupling) (oryzae_rxn08448_c0), EC 6.2.1.3
   ATP0 [oryzae_c] + CoA0 [oryzae_c] + H+0 [oryzae_e] + Decanoate0 [oryzae_e] + 0.01 oryzae_rxn08448_c0 upper bound [fraction_reaction] -> PPi0 [oryzae_c] + 2 H+0 [oryzae_c] + AMP0 [oryzae_c] + Decanoyl-CoA0 [oryzae_c]
   Genes: oryzae_NC_016616_1_2983166_2981532 or oryzae_NC_016616_1_323658_322048 or oryzae_NC_016616_1_3448356_3446677 or oryzae_NC_016616_1_638917_637235

10. fatty-acid-CoA ligase (dodecanoate transport via vectoral Co-A coupling) (oryzae_rxn08449_c0), EC 6.2.1.3
   ATP0 [oryzae_c] + CoA0 [oryzae_c] + H+0 [oryzae_e] + ddca0 [oryzae_e] + 0.01 oryzae_rxn08449_c0 upper bound [fraction_reaction] -> PPi0 [oryzae_c] + 2 H+0 [oryzae_c] + AMP0 [oryzae_c] + Lauroyl-CoA0 [oryzae_c]
   Genes: oryzae_NC_016616_1_2983166_2981532 or oryzae_NC_016616_1_323658_322048 or oryzae_NC_016616_1_3448356_3446677 or oryzae_NC_016616_1_638917_637235

11. fatty-acid-CoA ligase (tetradecanoate transport via vectoral Co-A coupling) (oryzae_rxn08450_c0), EC 6.2.1.3
   ATP0 [oryzae_c] + CoA0 [oryzae_c] + H+0 [oryzae_e] + Myristic acid0 [oryzae_e] + 0.01 oryzae_rxn08450_c0 upper bound [fraction_reaction] -> PPi0 [oryzae_c] + 2 H+0 [oryzae_c] + AMP0 [oryzae_c] + Myristoyl-CoA0 [oryzae_c]
   Genes: oryzae_NC_016616_1_2983166_2981532 or oryzae_NC_016616_1_323658_322048 or oryzae_NC_016616_1_3448356_3446677 or oryzae_NC_016616_1_638917_637235

12. fatty-acid-CoA ligase (tetradecenoate transport via vectoral Co-A coupling) (oryzae_rxn08451_c0), EC 6.2.1.3
   ATP0 [oryzae_c] + CoA0 [oryzae_c] + H+0 [oryzae_e] + tetradecenoate0 [oryzae_e] + 0.01 oryzae_rxn08451_c0 upper bound [fraction_reaction] -> PPi0 [oryzae_c] + H+0 [oryzae_c] + AMP0 [oryzae_c] + Tetradecenoyl-CoA0 [oryzae_c]
   Genes: oryzae_NC_016616_1_2983166_2981532 or oryzae_NC_016616_1_323658_322048 or oryzae_NC_016616_1_3448356_3446677 or oryzae_NC_016616_1_638917_637235

13. fatty-acid-CoA ligase (hexadecanoate transport via vectoral Co-A coupling) (oryzae_rxn08452_c0), EC 6.2.1.3
   ATP0 [oryzae_c] + CoA0 [oryzae_c] + H+0 [oryzae_e] + Palmitate0 [oryzae_e] + 0.01 oryzae_rxn08452_c0 upper bound [fraction_reaction] -> PPi0 [oryzae_c] + 2 H+0 [oryzae_c] + AMP0 [oryzae_c] + Palmitoyl-CoA0 [oryzae_c]
   Genes: oryzae_NC_016616_1_2983166_2981532 or oryzae_NC_016616_1_323658_322048 or oryzae_NC_016616_1_3448356_3446677 or oryzae_NC_016616_1_638917_637235

14. fatty-acid-CoA ligase (hexadecenoate transport via vectoral Co-A coupling) (oryzae_rxn08453_c0), EC 6.2.1.3
   ATP0 [oryzae_c] + CoA0 [oryzae_c] + H+0 [oryzae_e] + hexadecenoate0 [oryzae_e] + 0.01 oryzae_rxn08453_c0 upper bound [fraction_reaction] -> PPi0 [oryzae_c] + H+0 [oryzae_c] + AMP0 [oryzae_c] + Hexadecenoyl-CoA0 [oryzae_c]
   Genes: oryzae_NC_016616_1_2983166_2981532 or oryzae_NC_016616_1_323658_322048 or oryzae_NC_016616_1_3448356_3446677 or oryzae_NC_016616_1_638917_637235

15. fatty-acid-CoA ligase (octadecanoate transport via vectoral Co-A coupling) (oryzae_rxn08454_c0), EC 6.2.1.3
   ATP0 [oryzae_c] + CoA0 [oryzae_c] + H+0 [oryzae_e] + ocdca0 [oryzae_e] + 0.01 oryzae_rxn08454_c0 upper bound [fraction_reaction] -> PPi0 [oryzae_c] + 2 H+0 [oryzae_c] + AMP0 [oryzae_c] + strcoa0 [oryzae_c]
   Genes: oryzae_NC_016616_1_2983166_2981532 or oryzae_NC_016616_1_323658_322048 or oryzae_NC_016616_1_3448356_3446677 or oryzae_NC_016616_1_638917_637235

16. fatty-acid-CoA ligase (octadecenoate transport via vectoral Co-A coupling) (oryzae_rxn08455_c0), EC 6.2.1.3
   ATP0 [oryzae_c] + CoA0 [oryzae_c] + H+0 [oryzae_e] + octadecenoate0 [oryzae_e] + 0.01 oryzae_rxn08455_c0 upper bound [fraction_reaction] -> PPi0 [oryzae_c] + H+0 [oryzae_c] + AMP0 [oryzae_c] + Octadecenoyl-CoA0 [oryzae_c]
   Genes: oryzae_NC_016616_1_2983166_2981532 or oryzae_NC_016616_1_323658_322048 or oryzae_NC_016616_1_3448356_3446677 or oryzae_NC_016616_1_638917_637235

17. fatty-acid-CoA ligase (hexanoate transport via vectoral Co-A coupling) (oryzae_rxn08456_c0), EC 6.2.1.3
   ATP0 [oryzae_c] + CoA0 [oryzae_c] + H+0 [oryzae_e] + Hexanoate0 [oryzae_e] + 0.01 oryzae_rxn08456_c0 upper bound [fraction_reaction] -> PPi0 [oryzae_c] + 2 H+0 [oryzae_c] + AMP0 [oryzae_c] + Hexanoyl-CoA0 [oryzae_c]
   Genes: oryzae_NC_016616_1_2983166_2981532 or oryzae_NC_016616_1_323658_322048 or oryzae_NC_016616_1_3448356_3446677 or oryzae_NC_016616_1_638917_637235

18. fatty-acid-CoA ligase (octanoate transport via vectoral Co-A coupling) (oryzae_rxn08457_c0), EC 6.2.1.3
   ATP0 [oryzae_c] + CoA0 [oryzae_c] + H+0 [oryzae_e] + octanoate0 [oryzae_e] + 0.01 oryzae_rxn08457_c0 upper bound [fraction_reaction] -> PPi0 [oryzae_c] + 2 H+0 [oryzae_c] + AMP0 [oryzae_c] + Octanoyl-CoA0 [oryzae_c]
   Genes: oryzae_NC_016616_1_2983166_2981532 or oryzae_NC_016616_1_323658_322048 or oryzae_NC_016616_1_3448356_3446677 or oryzae_NC_016616_1_638917_637235

19. octanoyl-CoA ligase (oryzae_FACOAL80_oryzae_c), EC 6.2.1.3
   ATP0 [oryzae_c] + CoA0 [oryzae_c] + octanoate0 [oryzae_c] + 0.01 oryzae_FACOAL80_oryzae_c upper bound [fraction_reaction] -> PPi0 [oryzae_c] + H+0 [oryzae_c] + AMP0 [oryzae_c] + Octanoyl-CoA0 [oryzae_c]
   Genes: oryzae_NC_016616_1_2983166_2981532 or oryzae_NC_016616_1_323658_322048 or oryzae_NC_016616_1_3448356_3446677 or oryzae_NC_016616_1_638917_637235

20. acyl-coenzyme A ligase (oryzae_FACOAL180_oryzae_c), EC 6.2.1.3
   ATP0 [oryzae_c] + CoA0 [oryzae_c] + ocdca0 [oryzae_c] + 0.01 oryzae_FACOAL180_oryzae_c upper bound [fraction_reaction] -> PPi0 [oryzae_c] + H+0 [oryzae_c] + AMP0 [oryzae_c] + strcoa0 [oryzae_c]
   Genes: oryzae_NC_016616_1_2983166_2981532 or oryzae_NC_016616_1_323658_322048 or oryzae_NC_016616_1_3448356_3446677 or oryzae_NC_016616_1_638917_637235

21. acyl-coenzyme A ligase (oryzae_rxn09452_oryzae_c0_oryzae_c), EC 6.2.1.3
   ATP0 [oryzae_c] + CoA0 [oryzae_c] + ddca0 [oryzae_c] + 0.01 oryzae_rxn09452_oryzae_c0_oryzae_c upper bound [fraction_reaction] -> PPi0 [oryzae_c] + H+0 [oryzae_c] + AMP0 [oryzae_c] + Lauroyl-CoA0 [oryzae_c]
   Genes: oryzae_NC_016616_1_2983166_2981532 or oryzae_NC_016616_1_323658_322048 or oryzae_NC_016616_1_3448356_3446677 or oryzae_NC_016616_1_638917_637235

22. RXN-13614.c (oryzae_rxn09453_oryzae_c0_oryzae_c), EC 6.2.1.3
   ATP0 [oryzae_c] + CoA0 [oryzae_c] + Decanoate0 [oryzae_c] + 0.01 oryzae_rxn09453_oryzae_c0_oryzae_c upper bound [fraction_reaction] -> PPi0 [oryzae_c] + H+0 [oryzae_c] + AMP0 [oryzae_c] + Decanoyl-CoA0 [oryzae_c]
   Genes: oryzae_NC_016616_1_2983166_2981532 or oryzae_NC_016616_1_323658_322048 or oryzae_NC_016616_1_3448356_3446677 or oryzae_NC_016616_1_638917_637235

Genes: oryzae_NC_016616_1_2983166_2981532, oryzae_NC_016616_1_323658_322048, oryzae_NC_016616_1_3448356_3446677, oryzae_NC_016616_1_638917_637235